Path2Models BMID000000140851: Benzoxazinoid biosynthesis
Organism: Bacillus amyloliquefaciens (strain FZB42)
1 reaction and 2 genes.
The model assigns no subsystems; reactions are grouped by the KEGG pathway of their KEGG reaction, so a group may be only a fragment of its pathway. Arrows are two-way because the pipeline did not curate directions.

reaction | equation | compartment | EC | gene rule | PMID
MNXR5141_i: (1S,2R)-1-C-(indol-3-yl)glycerol 3-phosphate D-glyceraldehyde-3-phosphate-lyase | indole + D-glyceraldehyde 3-phosphate ⇌ (1S,2R)-1-C-(indol-3-yl)glycerol 3-phosphate(2-) | intracellular | 4.1.2.8, 4.2.1.20 | trpA or MetaCyc_GCM4_2078_MONOMER | -

Genes: trpA, MetaCyc_GCM4_2078_MONOMER